Galactose metabolism in an organism or community that the file does not name
Subsystem of SRR9206254.asm1 (Gibbons-Lab/2021_microbiome_course_data), a genome-scale metabolic model of an organism or community that the file does not name. It holds 7 reactions and 9 genes.
The model file names no subsystems; reactions are grouped by the subsystem or pathway that their identifiers have in BiGG, VMH, KEGG or MetaCyc, so a group may be only a fragment of its pathway.

reaction | equation | compartment | EC | gene rule | PMID
Galactose-6-phosphate isomerase | D-Galactose 6-phosphate <=> D-Tagatose 6-phosphate | cytosol | - | k141_727_15 and k141_767_3 | -
CT6PT | CTP + D-Tagatose 6-phosphate => CDP + H+ + D-Tagatose 1,6-biphosphate | cytosol | - | k141_434_2 | -
IT6PT | ITP + D-Tagatose 6-phosphate => H+ + IDP + D-Tagatose 1,6-biphosphate | cytosol | - | k141_274_1 or k141_727_17 | -
UT6PT | D-Tagatose 6-phosphate + UTP => H+ + D-Tagatose 1,6-biphosphate + UDP | cytosol | - | k141_434_2 | -
Aldose 1-epimerase (galactose) | Beta D-Galactose => D-Galactose | cytosol | 5.1.3.3 | k141_297_2 or k141_490_22 | -
Galactose 1 phosphate uridylyltransferase | Alpha-D-Galactose 1-phosphate + H+ + UTP <=> Diphosphate + UDPgalactose | cytosol | 2.7.7.10, 2.7.7.64 | k141_439_1 | -
Raffinose galactohydrolase | H2O + Raffinose => D-Galactose + Sucrose | cytosol | 3.2.1.22 | k141_158_1 | -

Genes: k141_434_2, k141_727_15, k141_767_3, k141_297_2, k141_490_22, k141_439_1, k141_274_1, k141_727_17, k141_158_1